# Cardiolipin Biosynthesis CL(20:2(11Z,14Z)/22:6(4Z,7Z,10Z,13Z,16Z,19Z)/22:6(4Z,7Z,10Z,13Z,16Z,19Z)/22:6(4Z,7Z,10Z,13Z,16Z,19Z)) (SMP0256225)

Organism: Homo sapiens
Category: Metabolite Pathway / Metabolic

## Description
Cardiolipin (CL) is an important component of the inner mitochondrial membrane where it constitutes about 20% of the total lipid composition. It is essential for the optimal function of numerous enzymes that are involved in mitochondrial energy metabolism (Wikipedia). Cardiolipin biosynthesis occurs mainly in the mitochondria, but there also exists an alternative synthesis route for CDP-diacylglycerol that takes place in the endoplasmic reticulum. This second route may supplement this pathway. All membrane-localized enzymes are coloured dark green in the image. First, dihydroxyacetone phosphate (or glycerone phosphate) from glycolysis is used by the cytosolic enzyme glycerol-3-phosphate dehydrogenase [NAD(+)] to synthesize sn-glycerol 3-phosphate. Second, the mitochondrial outer membrane enzyme glycerol-3-phosphate acyltransferase esterifies an acyl-group to the sn-1 position of sn-glycerol 3-phosphate to form 1-acyl-sn-glycerol 3-phosphate (lysophosphatidic acid or LPA). Third, the enzyme 1-acyl-sn-glycerol-3-phosphate acyltransferase converts LPA into phosphatidic acid (PA or 1,2-diacyl-sn-glycerol 3-phosphate) by esterifying an acyl-group to the sn-2 position of the glycerol backbone. PA is then transferred to the inner mitochondrial membrane to continue cardiolipin synthesis. Fourth, magnesium-dependent phosphatidate cytidylyltransferase catalyzes the conversion of PA into CDP-diacylglycerol. Fifth, CDP-diacylglycerol--glycerol-3-phosphate 3-phosphatidyltransferase synthesizes phosphatidylglycerophosphate (PGP). Sixth, phosphatidylglycerophosphatase and protein-tyrosine phosphatase dephosphorylates PGP to form phosphatidylglycerol (PG). Last, cardiolipin synthase catalyzes the synthesis of cardiolipin by transferring a phosphatidyl group from a second CDP-diacylglycerol to PG. It requires a divalent metal cation cofactor.

## Proteins
Glycerol-3-phosphate dehydrogenase [NAD(+)], cytoplasmic (GPD1, P21695); 1-Acyl-sn-glycerol-3-phosphate acyltransferase epsilon (AGPAT5, Q9NUQ2); Phosphatidate cytidylyltransferase 2 (CDS2, O95674); CDP-diacylglycerol--glycerol-3-phosphate 3-phosphatidyltransferase, mitochondrial (PGS1, Q32NB8); Phosphatidylglycerophosphatase and protein-tyrosine phosphatase 1 (PTPMT1, Q8WUK0); Cardiolipin synthase (CRLS1, Q9UJA2); Glycerol-3-phosphate acyltransferase

## Genes in the diagram
GPAM

## Metabolites
CDP-DG(22:6(4Z,7Z,10Z,13Z,16Z,19Z)/22:6(4Z,7Z,10Z,13Z,16Z,19Z)); Coenzyme A; Cytidine monophosphate; Cytidine triphosphate; Dihydroxyacetone phosphate; Docosahexaenoyl-CoA; Eicosadienoyl-CoA; Glycerol 3-phosphate; Hydrogen Ion; LysoPA(20:2(11Z,14Z)/0:0); NAD; NADH; PA(20:2(11Z,14Z)/22:6(4Z,7Z,10Z,13Z,16Z,19Z)); PG(16:0/16:0); Phosphate; Pyrophosphate; Water

## Reactions among these elements
1. Dihydroxyacetone phosphate + NADH => Glycerol 3-phosphate + NAD; catalyst: Glycerol-3-phosphate dehydrogenase [NAD(+)], cytoplasmic (GPD1)
2. Eicosadienoyl-CoA + Glycerol 3-phosphate => Coenzyme A + LysoPA(20:2(11Z,14Z)/0:0); catalyst: Glycerol-3-phosphate acyltransferase (GPAM)
3. LysoPA(20:2(11Z,14Z)/0:0) + Docosahexaenoyl-CoA => Coenzyme A + PA(20:2(11Z,14Z)/22:6(4Z,7Z,10Z,13Z,16Z,19Z)); catalyst: 1-Acyl-sn-glycerol-3-phosphate acyltransferase epsilon

## References
PMID 16678169, PMID 21173190, PMID 22409430, PMID 16460752, PMID 24549054, PMID 7772607, PMID 14702039, PMID 17974005